AGORA2 Enterococcus faecium E0164: Plant polysaccharide degradation
Organism: Enterococcus faecium E0164
7 reactions and 2 genes.

1. arabinotriose arabinosidase, EC 3.2.1.55
   Arabinotriose + 2 Water -> 3 L-arabinose  (extracellular space)
   Genes: OGC_RS14030

2. a-galactosidase (melibiose), EC 3.2.1.22
   Water + Melibiose -> D-Galactose + D-glucose  (cytosol)
   Genes: OGC_RS08440

3. a-galactosidase (stachyose), EC 3.2.1.22
   Water + Stachyose <-> D-Galactose + Raffinose  (cytosol)
   Genes: OGC_RS08440

4. Raffinose galactohydrolase, EC 3.2.1.22
   Water + Raffinose -> D-Galactose + Sucrose  (cytosol)
   Genes: OGC_RS08440

5. Beta-2-1 fructan degradation, extracellular, EC 3.2.1.65
   2 Water + Kestose (2 fru, 1 glc inulin-type fructo-oligosaccharide) -> 2 D-Fructose + D-glucose  (extracellular space)

6. Beta-2-1 fructan degradation, extracellular, EC 3.2.1.65
   4 Water + Kestopentaose (4 fru, 1 glc inulin-type fructo-oligosaccharide) -> 4 D-Fructose + D-glucose  (extracellular space)

7. Beta-2-1 fructan degradation, extracellular, EC 3.2.1.65
   3 Water + Kestotetraose (3 fru, 1 glc inulin-type fructo-oligosaccharide) -> 3 D-Fructose + D-glucose  (extracellular space)

Genes: OGC_RS14030, OGC_RS08440